Lactobacillus acetotolerans strain UBA5511 (Tjmoutinho/Lactobacillus): genome-scale metabolic model of Lactobacillus acetotolerans
File 1600.23.xml in the GitHub repository Tjmoutinho/Lactobacillus.

The model has 790 reactions, 876 metabolites and 357 genes. Metabolites by compartment: cytosol 787, extracellular 89.
The model file names no subsystems; reactions are grouped by the subsystem or pathway that their identifiers have in BiGG, VMH, KEGG or MetaCyc, so a group may be only a fragment of its pathway.

Subsystems (reactions, genes):
- Reactions with no subsystem: 228, 167
- Transport: 91, 52
- Exchange and demand reactions: 90, 0
- Pyrimidine metabolism: 33, 30
- Purine metabolism: 27, 20
- Fatty acid biosynthesis: 18, 4
- Glycolysis / Gluconeogenesis: 15, 19
- Porphyrin and chlorophyll metabolism: 15, 1
- Glycerophospholipid metabolism: 12, 8
- Amino sugar and nucleotide sugar metabolism: 12, 11
- Pentose phosphate pathway: 12, 12
- Pantothenate and CoA biosynthesis: 9, 4
- Alanine, aspartate and glutamate metabolism: 9, 8
- Glycine, serine and threonine metabolism: 9, 4
- Terpenoid backbone biosynthesis: 9, 7
- Thiamine metabolism: 8, 8
- Pyruvate metabolism: 8, 9
- Nicotinate and nicotinamide metabolism: 8, 10
- Pentose and glucuronate interconversions: 7, 7
- One carbon pool by folate: 7, 4
- Ubiquinone and other terpenoid-quinone biosynthesis: 7, 1
- Peptidoglycan biosynthesis: 6, 4
- Starch and sucrose metabolism: 6, 6
- Galactose metabolism: 6, 7
- Fatty acid elongation: 6, 1
- Fructose and mannose metabolism: 6, 5
- Anthocyanin biosynthesis: 6, 1
- Cysteine and methionine metabolism: 5, 5
- Propanoate metabolism: 4, 4
- Primary bile acid biosynthesis: 4, 1
- Atrazine degradation: 4, 2
- Retinol metabolism: 4, 2
- Arginine and proline metabolism: 3, 1
- Histidine metabolism: 3, 4
- Glyoxylate and dicarboxylate metabolism: 3, 2
- Chloroalkane and chloroalkene degradation: 3, 2
- Lysine biosynthesis: 3, 0
- Drug metabolism - cytochrome P450: 3, 1
- Glutathione metabolism: 3, 2
- Valine, leucine and isoleucine degradation: 3, 1
- D-Glutamine and D-glutamate metabolism: 3, 2
- Methane metabolism: 2, 4
- Vitamin B6 metabolism: 2, 1
- Ascorbate and aldarate metabolism: 2, 2
- Streptomycin biosynthesis: 2, 3
- Fatty Acid Degradation: 2, 2
- Steroid biosynthesis: 2, 1
- Riboflavin metabolism: 2, 2
- Carbon fixation in photosynthetic organisms: 2, 2
- Ether lipid metabolism: 2, 1
- Lysine degradation: 2, 1
- Naphthalene degradation: 2, 1
- D-Alanine metabolism: 2, 3
- Carotenoid biosynthesis: 2, 2
- Glycerolipid metabolism: 2, 2
- Benzoate degradation: 2, 1
- Tyrosine metabolism: 2, 2
- Folate biosynthesis: 2, 1
- glycine betaine biosynthesis IV (from glycine): 2, 0
- (aminomethyl)phosphonate degradation: 1, 1
- beta-Alanine metabolism: 1, 1
- Phosphonate and phosphinate metabolism: 1, 1
- pyruvate fermentation to opines: 1, 1
- Phenylalanine metabolism: 1, 1
- poly(ribitol phosphate) wall teichoic acid biosynthesis I (B. subtilis): 1, 1
- Sphingolipid metabolism: 1, 1
- fructan biosynthesis: 1, 2
- glycerol degradation I: 1, 1
- citrate lyase activation: 1, 1
- Clavulanic acid biosynthesis: 1, 1
- Synthesis and degradation of ketone bodies: 1, 2
- Taurine and hypotaurine metabolism: 1, 1
- Flavone and flavonol biosynthesis: 1, 1
- Butanoate metabolism: 1, 1
- rubber biosynthesis: 1, 1
- Nitrogen metabolism: 1, 1
- sophoraflavanone G biosynthesis: 1, 1
- heterolactic fermentation: 1, 1
- ATP biosynthesis: 1, 5
- Lipopolysaccharide biosynthesis: 1, 1
- superpathway of methylglyoxal degradation: 1, 2
- Cyanoamino acid metabolism: 1, 1
- Metabolism of xenobiotics by cytochrome P450: 1, 1
- Glycosphingolipid biosynthesis - ganglio series: 1, 1
- vicianin bioactivation: 1, 1
- Drug metabolism - other enzymes: 1, 1
- C5-Branched dibasic acid metabolism: 1, 1
- sedoheptulose bisphosphate bypass: 1, 3
- pentose phosphate pathway (oxidative branch) I: 1, 1
- superpathway of pentose and pentitol degradation: 1, 1
- superpathway of chorismate metabolism: 1, 0
- enterobacterial common antigen biosynthesis: 1, 0
- choline-O-sulfate degradation: 1, 0
- L-isoleucine degradation I: 1, 0
- L-leucine degradation I: 1, 0

Biomass reaction GramPositiveBiomass auto biomass: 41.2914 ATP + 0.00793966 NAD + 0.00793966 NADP + 0.00793966 CoA + 0.00793966 FAD + 0.00793966 Pyridoxal phosphate + 0.00793966 S-Adenosyl-L-methionine + 0.261005 L-Glutamate + 0.00793966 Heme + 0.00793966 Mn2+ + 0.409331 Glycine + 0.00793966 Zn2+ + 0.267561 L-Alanine + 0.0424026 GTP + 0.323695 L-Lysine + 0.148326 L-Aspartate + 0.00793966 GSH + 0.00793966 Sulfate + 0.193398 L-Arginine + 0.0261242 CTP + 0.261005 L-Glutamine + 0.216753 L-Serine + 0.00793966 TPP + 0.00793966 Cu2+ + 0.113498 L-Methionine + 0.0282247 UTP + 0.00793966 Ca2+ + 0.0544956 L-Tryptophan + 0.176189 L-Phenylalanine + 41.257 H+ + 0.11104 L-Tyrosine + 0.056954 L-Cysteine + 0.00793966 Tetrahydrofolate + 0.00793966 Cl- + 0.34746 L-Leucine + 0.0171746 dATP + 0.00793966 Putrescine + 0.0819482 L-Histidine + 0.161028 L-Proline + 0.148326 L-Asparagine + 0.00793966 Co2+ + 0.307716 L-Valine + 0.186842 L-Threonine + 0.00793966 Calomide + 0.00793966 10-Formyltetrahydrofolate + 0.00793966 K+ + 0.00793966 Riboflavin + 0.00970269 dGTP + 0.00793966 Mg + 0.00793966 Spermidine + 0.270429 L-Isoleucine + 0.00793966 5-Methyltetrahydrofolate + 0.00970269 dCTP + 0.0171746 TTP + 0.00793966 Siroheme + 0.00180606 Bactoprenyl diphosphate + 0.00793966 Fe2+ + 0.00793966 fe3 + 0.00180606 tcam + 0.00793966 ACP + 0.00793966 2-Demethylmenaquinone 8 + 0.00793966 Menaquinone 8 + 0.00858713 phosphatidylethanolamine dioctadecanoyl + 0.00858713 Phosphatidylglycerol dioctadecanoyl + 0.00793966 Ubiquinone-8 + 0.00180606 Peptidoglycan polymer (n subunits) + 0.00180606 glycerol teichoic acid (n=45), linked, unsubstituted + 0.00180606 glycerol teichoic acid (n=45), linked, D-ala substituted + 0.00180606 glycerol teichoic acid (n=45), linked, glucose substituted + 0.00858713 Diisoheptadecanoylphosphatidylethanolamine + 0.00858713 Dianteisoheptadecanoylphosphatidylethanolamine + 0.00858713 Diisoheptadecanoylphosphatidylglycerol + 0.00858713 Dianteisoheptadecanoylphosphatidylglycerol + 0.00180606 Stearoyllipoteichoic acid (n=24), linked, unsubstituted + 0.00180606 Isoheptadecanoyllipoteichoic acid (n=24), linked, unsubstituted + 0.00180606 Anteisoheptadecanoyllipoteichoic acid (n=24), linked, unsubstituted + 0.00180606 Stearoyllipoteichoic acid (n=24), linked, glucose substituted + 0.00180606 Isoheptadecanoyllipoteichoic acid (n=24), linked, glucose substituted + 0.00180606 Anteisoheptadecanoyllipoteichoic acid (n=24), linked, glucose substituted + 0.00180606 Stearoyllipoteichoic acid (n=24), linked, N-acetyl-D-glucosamine + 0.00180606 Isoheptadecanoyllipoteichoic acid (n=24), linked, N-acetyl-D-glucosamine + 0.00180606 Anteisoheptadecanoyllipoteichoic acid (n=24), linked, N-acetyl-D-glucosamine + 0.00180606 Stearoyllipoteichoic acid (n=24), linked, D-alanine substituted + 0.00180606 Isoheptadecanoyllipoteichoic acid (n=24), linked, D-alanine substituted + 0.00180606 Anteisoheptadecanoyllipoteichoic acid (n=24), linked, D-alanine substituted + 0.00858713 Stearoylcardiolipin (B. subtilis) + 0.00858713 Isoheptadecanoylcardiolipin (B. subtilis) + 0.00858713 Anteisoheptadecanoylcardiolipin (B. subtilis) + Protein biosynthesis + DNA replication + RNA transcription => 45.354 H2O + 41.257 ADP + 41.2491 Phosphate + 0.184901 PPi + 0.00793966 Dimethylbenzimidazole + 0.00793966 Cobinamide + Biomass + 0.00793966 apo-ACP + 0.00722423 Peptidoglycan polymer (n-1 subunits)